One subsystem of Lactobacillus plantarum strain Nizo2776 (Tjmoutinho/Lactobacillus), a genome-scale metabolic model of Lactiplantibacillus plantarum: 107 reactions and 113 genes.
The model file names no subsystems; reactions are grouped by the subsystem or pathway that their identifiers have in BiGG, VMH, KEGG or MetaCyc, so a group may be only a fragment of its pathway.

- 2 H+ [cytosol] + H2 [cytosol] + Ubiquinone-8 [cytosol] => 2 H+ [extracellular] + Ubiquinol-8 [cytosol]. hydrogenase (ubiquinone-8: 2 protons) (EC 1.18.99.1), encoded by 1590_._210_._peg_._2775.
- H2O [cytosol] + ATP [cytosol] + L-methionine R-oxide [extracellular] => ADP [cytosol] + Phosphate [cytosol] + H+ [cytosol] + L-methionine R-oxide [cytosol]. L-methionine R-oxide transport via ABC system, encoded by (1590_._210_._peg_._1021 or 1590_._210_._peg_._1197) and (1590_._210_._peg_._1022 or 1590_._210_._peg_._1198).
- H2O [cytosol] + ATP [cytosol] + Pb [cytosol] => ADP [cytosol] + Phosphate [cytosol] + H+ [cytosol] + Pb [extracellular]. Lead (Pb+2) ABC transporter, encoded by 1590_._210_._peg_._1882 or 1590_._210_._peg_._2489 or 1590_._210_._peg_._2523.
- Glycine [extracellular] + H+ [extracellular] <=> Glycine [cytosol] + H+ [cytosol]. glycine transport in/out via proton symport (EC 2.A.3.1.-), encoded by 1590_._210_._peg_._1229 or 1590_._210_._peg_._1874 or 1590_._210_._peg_._2159.
- H2O [cytosol] + ATP [cytosol] + L-alanylglycine [extracellular] => ADP [cytosol] + Phosphate [cytosol] + H+ [cytosol] + L-alanylglycine [cytosol]. oligopeptide-transporting ATPase (EC 3.6.3.23, 3.A.1.5.-), encoded by 1590_._210_._peg_._1151 or 1590_._210_._peg_._1153 or 1590_._210_._peg_._1152 or (1590_._210_._peg_._1155 or 1590_._210_._peg_._1496 or 1590_._210_._peg_._2672 or 1590_._210_._peg_._2673 or 1590_._210_._peg_._618 or 1590_._210_._peg_._677).
- H2O [cytosol] + ATP [cytosol] + ala-L-Thr-L [extracellular] => ADP [cytosol] + Phosphate [cytosol] + H+ [cytosol] + ala-L-Thr-L [cytosol]. Dipeptide transport via ABC system (ala-thr) (EC 3.A.1.5.-), encoded by 1590_._210_._peg_._1151 or 1590_._210_._peg_._1153 or 1590_._210_._peg_._1152 or (1590_._210_._peg_._1155 or 1590_._210_._peg_._1496 or 1590_._210_._peg_._2672 or 1590_._210_._peg_._2673 or 1590_._210_._peg_._618 or 1590_._210_._peg_._677).
- H2O [cytosol] + ATP [cytosol] + ala-L-glu-L [extracellular] => ADP [cytosol] + Phosphate [cytosol] + H+ [cytosol] + ala-L-glu-L [cytosol]. Dipeptide transport via ABC system (ala-glu) (EC 3.A.1.5.-), encoded by 1590_._210_._peg_._1151 or 1590_._210_._peg_._1153 or 1590_._210_._peg_._1152 or (1590_._210_._peg_._1155 or 1590_._210_._peg_._1496 or 1590_._210_._peg_._2672 or 1590_._210_._peg_._2673 or 1590_._210_._peg_._618 or 1590_._210_._peg_._677).
- Phosphoenolpyruvate [cytosol] + Salicin [extracellular] <=> Pyruvate [cytosol] + Salicin-6P [cytosol]. salicin transport via PEP:Pyr PTS, encoded by (1590_._210_._peg_._1114 or 1590_._210_._peg_._147) and 1590_._210_._peg_._1144 and 1590_._210_._peg_._147 and 1590_._210_._peg_._147.
- Phosphoenolpyruvate [cytosol] + GLUM [extracellular] <=> Pyruvate [cytosol] + D-Glucosamine phosphate [cytosol]. D-glucosamine transport via PEP:Pyr PTS, encoded by 1590_._210_._peg_._1144.
- Phosphoenolpyruvate [cytosol] + D-Fructose [extracellular] <=> Pyruvate [cytosol] + D-fructose-1-phosphate [cytosol]. D-fructose transport via PEP:Pyr PTS, encoded by 1590_._210_._peg_._1144 and 1590_._210_._peg_._3235 and 1590_._210_._peg_._3235 and 1590_._210_._peg_._3235.
- Phosphoenolpyruvate [cytosol] + D-Mannitol [extracellular] <=> Pyruvate [cytosol] + D-mannitol-1-phosphate [cytosol]. mannitol transport via PEP:Pyr PTS, encoded by 1590_._210_._peg_._1144 and 1590_._210_._peg_._1748 and 1590_._210_._peg_._1750 and 1590_._210_._peg_._1750.
- Phosphoenolpyruvate [cytosol] + Maltose [extracellular] <=> Pyruvate [cytosol] + maltose-6-phosphate [cytosol]. maltose transport via PEP:Pyr PTS, encoded by 1590_._210_._peg_._1144.
- Phosphoenolpyruvate [cytosol] + Sucrose [extracellular] <=> Pyruvate [cytosol] + 6-Phosphosucrose [cytosol]. sucrose transport via PEP:Pyr PTS, encoded by (1590_._210_._peg_._1580 or 1590_._210_._peg_._2620) and (1590_._210_._peg_._1580 or 1590_._210_._peg_._2620) and 1590_._210_._peg_._1144.
- Phosphoenolpyruvate [cytosol] + Dulcose [extracellular] <=> Pyruvate [cytosol] + Galactitol 1-phosphate [cytosol]. Galactitol transport via PEP:Pyr PTS, encoded by 1590_._210_._peg_._1144 and 1590_._210_._peg_._3133 and 1590_._210_._peg_._3134.
- Phosphoenolpyruvate [cytosol] + N-Acetyl-D-glucosamine [extracellular] <=> Pyruvate [cytosol] + N-Acetyl-D-glucosamine 6-phosphate [cytosol]. N-Acetyl-D-glucosamine transport via PEP:Pyr PTS, encoded by (1590_._210_._peg_._1348 or 1590_._210_._peg_._2461) and (1590_._210_._peg_._1348 or 1590_._210_._peg_._2461) and 1590_._210_._peg_._1144.
- Phosphoenolpyruvate [cytosol] + Ursin [extracellular] <=> Pyruvate [cytosol] + Arbutin-6P [cytosol]. arbutin transport via PEP:Pyr PTS, encoded by (1590_._210_._peg_._1114 or 1590_._210_._peg_._147) and 1590_._210_._peg_._1144 and 1590_._210_._peg_._147 and 1590_._210_._peg_._147.
- Phosphoenolpyruvate [cytosol] + Sorbitol [extracellular] <=> Pyruvate [cytosol] + Sorbitol 6-phosphate [cytosol]. D-sorbitol transport via PEP:Pyr PTS, encoded by 1590_._210_._peg_._1144.
- Phosphoenolpyruvate [cytosol] + D-Mannose [extracellular] <=> Pyruvate [cytosol] + D-mannose-6-phosphate [cytosol]. D-mannose transport via PEP:Pyr PTS, encoded by 1590_._210_._peg_._911 or ((1590_._210_._peg_._907 or 1590_._210_._peg_._908 or 1590_._210_._peg_._913) and (1590_._210_._peg_._907 or 1590_._210_._peg_._908 or 1590_._210_._peg_._913) and 1590_._210_._peg_._1144 and 1590_._210_._peg_._912).
- D-Glucose [extracellular] + Phosphoenolpyruvate [cytosol] <=> Pyruvate [cytosol] + D-glucose-6-phosphate [cytosol]. D-glucose transport via PEP:Pyr PTS, encoded by 1590_._210_._peg_._1144.
- Phosphoenolpyruvate [cytosol] + TRHL [extracellular] <=> Pyruvate [cytosol] + Trehalose 6-phosphate [cytosol]. trehalose transport via PEP:Pyr PTS, encoded by (1590_._210_._peg_._2216 or 1590_._210_._peg_._2217 or 1590_._210_._peg_._2218 or 1590_._210_._peg_._2604 or 1590_._210_._peg_._2605) and (1590_._210_._peg_._2216 or 1590_._210_._peg_._2217 or 1590_._210_._peg_._2218 or 1590_._210_._peg_._2604 or 1590_._210_._peg_._2605) and 1590_._210_._peg_._1144.
- Phosphoenolpyruvate [cytosol] + CELB [extracellular] <=> Pyruvate [cytosol] + cellobiose 6-phoshate [cytosol]. cellobiose transport via PEP:Pyr PTS, encoded by ((1590_._210_._peg_._1113 or 1590_._210_._peg_._1797) and (1590_._210_._peg_._1115 or 1590_._210_._peg_._1737 or 1590_._210_._peg_._2022 or 1590_._210_._peg_._2023 or 1590_._210_._peg_._2026 or 1590_._210_._peg_._2145 or 1590_._210_._peg_._3291)) or (1590_._210_._peg_._1114 or 1590_._210_._peg_._1798 or 1590_._210_._peg_._3292).
- H2O [cytosol] + ATP [cytosol] + Cd2+ [cytosol] => ADP [cytosol] + Phosphate [cytosol] + H+ [cytosol] + Cd2+ [extracellular]. Cadmium-translocating P-type ATPase (EC 3.6.3.3, 3.6.3.46, 3.A.3.-.-), encoded by 1590_._210_._peg_._1882 or 1590_._210_._peg_._2489 or 1590_._210_._peg_._2523.
- H2O [cytosol] + ATP [cytosol] + Glycerol-3-phosphate [extracellular] => ADP [cytosol] + Phosphate [cytosol] + H+ [cytosol] + Glycerol-3-phosphate [cytosol]. ATP phosphohydrolase (glycerol-3-phosphate-importing) (EC 3.6.3.20, 7.6.2.j), encoded by 1590_._210_._peg_._2049 or 1590_._210_._peg_._2048.
- H2O [cytosol] => H2O [extracellular]. H2Ot5, no gene assigned.
- L-Glutamate [extracellular] + Na+ [extracellular] <=> L-Glutamate [cytosol] + Na+ [cytosol]. Na+/glutamate symport, encoded by 1590_._210_._peg_._890.
- H2O [cytosol] + ATP [cytosol] + Cys-Gly [extracellular] => ADP [cytosol] + Phosphate [cytosol] + H+ [cytosol] + Cys-Gly [cytosol]. oligopeptide-transporting ATPase (EC 3.6.3.23, 3.A.1.5.-), encoded by 1590_._210_._peg_._1151 or 1590_._210_._peg_._1153 or 1590_._210_._peg_._1152 or (1590_._210_._peg_._1155 or 1590_._210_._peg_._1496 or 1590_._210_._peg_._2672 or 1590_._210_._peg_._2673 or 1590_._210_._peg_._618 or 1590_._210_._peg_._677).
- H+ [extracellular] + GLCN [extracellular] <=> H+ [cytosol] + GLCN [cytosol]. D-gluconate transport via proton symport, reversible, encoded by 1590_._210_._peg_._1167.
- NH3 [extracellular] <=> NH3 [cytosol]. Ammonia transport via diffusion, encoded by 1590_._210_._peg_._3145.
- H2O [cytosol] + ATP [cytosol] + Fe2+ [extracellular] => ADP [cytosol] + Phosphate [cytosol] + H+ [cytosol] + Fe2+ [cytosol]. iron (II) transport via ABC system, encoded by 1590_._210_._peg_._1973 or 1590_._210_._peg_._1974.
- H2O [cytosol] + ATP [cytosol] + Gly-Met [extracellular] => ADP [cytosol] + Phosphate [cytosol] + H+ [cytosol] + Gly-Met [cytosol]. oligopeptide-transporting ATPase (EC 3.6.3.23, 3.A.1.5.-), encoded by 1590_._210_._peg_._1151 or 1590_._210_._peg_._1153 or 1590_._210_._peg_._1152 or (1590_._210_._peg_._1155 or 1590_._210_._peg_._1496 or 1590_._210_._peg_._2672 or 1590_._210_._peg_._2673 or 1590_._210_._peg_._618 or 1590_._210_._peg_._677).
- H2O [cytosol] + ATP [cytosol] + Phosphate [extracellular] <=> ADP [cytosol] + 2 Phosphate [cytosol] + H+ [cytosol]. phosphate-transporting ATPase (EC 3.6.3.27, 3.A.1.7.-, 7.3.2.1), encoded by (1590_._210_._peg_._2189 or 1590_._210_._peg_._503) and (1590_._210_._peg_._2192 or 1590_._210_._peg_._2193) and 1590_._210_._peg_._2190 and 1590_._210_._peg_._2191.
- H2O [cytosol] + ATP [cytosol] + L-Methionine [extracellular] => ADP [cytosol] + Phosphate [cytosol] + L-Methionine [cytosol] + H+ [cytosol]. nonpolar-amino-acid-transporting ATPase (EC 3.6.3.22), encoded by (1590_._210_._peg_._1021 or 1590_._210_._peg_._1197) and (1590_._210_._peg_._1022 or 1590_._210_._peg_._1198).
- 0.5 O2 [cytosol] + 2.5 H+ [cytosol] + Ubiquinol-8 [cytosol] => H2O [cytosol] + 2.5 H+ [extracellular] + Ubiquinone-8 [cytosol]. cytochrome oxidase bo3 (ubiquinol-8: 2.5 protons), encoded by 1590_._210_._peg_._2774 and 1590_._210_._peg_._2775.
- H2O [cytosol] + ATP [cytosol] + Choline sulfate [extracellular] => ADP [cytosol] + Phosphate [cytosol] + H+ [cytosol] + Choline sulfate [cytosol]. Choline ABC transport, encoded by 1590_._210_._peg_._54.
- H2O [cytosol] + ATP [cytosol] + Zn2+ [extracellular] => ADP [cytosol] + Phosphate [cytosol] + Zn2+ [cytosol] + H+ [cytosol]. zinc transport via ABC system (EC 3.A.1.15.-, 7.2.2.s), encoded by 1590_._210_._peg_._2403.
- H2O [cytosol] + ATP [cytosol] + Choline [extracellular] => ADP [cytosol] + Phosphate [cytosol] + H+ [cytosol] + Choline [cytosol]. choline transport via ABC system, encoded by 1590_._210_._peg_._54.
- H2O [cytosol] + ATP [cytosol] + ala-L-asp-L [extracellular] => ADP [cytosol] + Phosphate [cytosol] + H+ [cytosol] + ala-L-asp-L [cytosol]. oligopeptide-transporting ATPase (EC 3.6.3.23, 3.A.1.5.-), encoded by 1590_._210_._peg_._1151 or 1590_._210_._peg_._1153 or 1590_._210_._peg_._1152 or (1590_._210_._peg_._1155 or 1590_._210_._peg_._1496 or 1590_._210_._peg_._2672 or 1590_._210_._peg_._2673 or 1590_._210_._peg_._618 or 1590_._210_._peg_._677).
- H2O [cytosol] + ATP [cytosol] + Gly-Phe [extracellular] => ADP [cytosol] + Phosphate [cytosol] + H+ [cytosol] + Gly-Phe [cytosol]. Gly-Phe ABC transporters (EC 3.A.1.5.-), encoded by 1590_._210_._peg_._1151 or 1590_._210_._peg_._1153 or 1590_._210_._peg_._1152 or (1590_._210_._peg_._1155 or 1590_._210_._peg_._1496 or 1590_._210_._peg_._2672 or 1590_._210_._peg_._2673 or 1590_._210_._peg_._618 or 1590_._210_._peg_._677).
- H+ [extracellular] + D-Serine [extracellular] <=> H+ [cytosol] + D-Serine [cytosol]. D-serine transport via proton symport (EC 2.A.3.1.-), encoded by 1590_._210_._peg_._1229 or 1590_._210_._peg_._1874 or 1590_._210_._peg_._2159.
- L-Serine [extracellular] + H+ [extracellular] <=> L-Serine [cytosol] + H+ [cytosol]. SERt2 (EC 2.A.42.-.-), encoded by (1590_._210_._peg_._1229 or 1590_._210_._peg_._1874 or 1590_._210_._peg_._2159) or 1590_._210_._peg_._2935.
- H+ [extracellular] + Xylose [extracellular] <=> H+ [cytosol] + Xylose [cytosol]. D-xylose transport in via proton symport, encoded by 1590_._210_._peg_._2693 or 1590_._210_._peg_._753.
- H2O [cytosol] + ATP [cytosol] + D-Methionine [extracellular] => ADP [cytosol] + Phosphate [cytosol] + H+ [cytosol] + D-Methionine [cytosol]. D-methionine transport via ABC system (EC 7.4.2.j), encoded by (1590_._210_._peg_._1021 or 1590_._210_._peg_._1197) and (1590_._210_._peg_._1022 or 1590_._210_._peg_._1198).
- H2O [cytosol] + ATP [cytosol] + Butyro-betaine [extracellular] => ADP [cytosol] + Phosphate [cytosol] + H+ [cytosol] + Butyro-betaine [cytosol]. Butyro-betaine ABC transport, encoded by (1590_._210_._peg_._2559 or 1590_._210_._peg_._3312) and (1590_._210_._peg_._2560 or 1590_._210_._peg_._3313) and 1590_._210_._peg_._2559.
- H2O [cytosol] + ATP [cytosol] + Gly-Cys [extracellular] => ADP [cytosol] + Phosphate [cytosol] + H+ [cytosol] + Gly-Cys [cytosol]. Gly-Cys ABC transporters (EC 3.A.1.5.-), encoded by 1590_._210_._peg_._1151 or 1590_._210_._peg_._1153 or 1590_._210_._peg_._1152 or (1590_._210_._peg_._1155 or 1590_._210_._peg_._1496 or 1590_._210_._peg_._2672 or 1590_._210_._peg_._2673 or 1590_._210_._peg_._618 or 1590_._210_._peg_._677).
- H+ [extracellular] + XAN [extracellular] <=> H+ [cytosol] + XAN [cytosol]. Xanthine ion-coupled transport (EC 2.A.40.-.-), encoded by 1590_._210_._peg_._3071 or 1590_._210_._peg_._3295.
- H2O [cytosol] + ATP [cytosol] + Gly-Gln [extracellular] => ADP [cytosol] + Phosphate [cytosol] + H+ [cytosol] + Gly-Gln [cytosol]. oligopeptide-transporting ATPase (EC 3.6.3.23, 3.A.1.5.-), encoded by 1590_._210_._peg_._1151 or 1590_._210_._peg_._1153 or 1590_._210_._peg_._1152 or (1590_._210_._peg_._1155 or 1590_._210_._peg_._1496 or 1590_._210_._peg_._2672 or 1590_._210_._peg_._2673 or 1590_._210_._peg_._618 or 1590_._210_._peg_._677).
- H+ [extracellular] + Allantoin [extracellular] <=> H+ [cytosol] + Allantoin [cytosol]. allantoin transport in via proton symport, encoded by 1590_._210_._peg_._257 or 1590_._210_._peg_._2744.
- H+ [extracellular] + Riboflavin [extracellular] <=> H+ [cytosol] + Riboflavin [cytosol]. riboflavin transport in via proton symport, encoded by 1590_._210_._peg_._2324.
- H+ [extracellular] + D-Alanine [extracellular] <=> H+ [cytosol] + D-Alanine [cytosol]. D-alanine transport via proton symport (EC 2.A.3.1.-), encoded by (1590_._210_._peg_._1229 or 1590_._210_._peg_._1874 or 1590_._210_._peg_._2159) or (1590_._210_._peg_._1229 or 1590_._210_._peg_._1874 or 1590_._210_._peg_._2159).
- H+ [extracellular] + Cytosine [extracellular] <=> H+ [cytosol] + Cytosine [cytosol]. cytosine transport in via proton symport, encoded by 1590_._210_._peg_._257 or 1590_._210_._peg_._2744.
- L-Malate [extracellular] + Na+ [extracellular] <=> L-Malate [cytosol] + Na+ [cytosol]. Na+/malate symporter, encoded by 1590_._210_._peg_._1600.
- 2-Oxoglutarate [cytosol] + L-Malate [extracellular] <=> 2-Oxoglutarate [extracellular] + L-Malate [cytosol]. a-ketoglutarate/malate translocator, extracellular, encoded by 1590_._210_._peg_._1612.
- 2-Oxoglutarate [extracellular] + H+ [extracellular] <=> 2-Oxoglutarate [cytosol] + H+ [cytosol]. Transport of a-ketoglutarate, extracellular (EC 2.A.1.6.-), encoded by 1590_._210_._peg_._1600.
- H+ [extracellular] + L-Malate [extracellular] <=> H+ [cytosol] + L-Malate [cytosol]. Maltose permease MAL31 (EC 2.A.56.-.-), encoded by 1590_._210_._peg_._1600.
- H+ [extracellular] + Thiamin [extracellular] <=> H+ [cytosol] + Thiamin [cytosol]. Thiamine transporter, encoded by 1590_._210_._peg_._257 or 1590_._210_._peg_._2744.
- H+ [extracellular] + L-Lactate [extracellular] <=> H+ [cytosol] + L-Lactate [cytosol]. L-lactate reversible transport via proton symport, encoded by 1590_._210_._peg_._1225 or 1590_._210_._peg_._1226.
- L-Lysine [extracellular] + H+ [extracellular] <=> L-Lysine [cytosol] + H+ [cytosol]. L-lysine reversible transport via proton symport, encoded by 1590_._210_._peg_._727.
- H2O [cytosol] + ATP [cytosol] + BET [extracellular] => ADP [cytosol] + Phosphate [cytosol] + H+ [cytosol] + BET [cytosol]. Glycine betaine transport via ABC system (EC 3.A.1.12.-), encoded by ((1590_._210_._peg_._2559 or 1590_._210_._peg_._3312) and (1590_._210_._peg_._2560 or 1590_._210_._peg_._3313) and 1590_._210_._peg_._2559) or (1590_._210_._peg_._2560 or 1590_._210_._peg_._3313).
- H2O [cytosol] + ATP [cytosol] + Gly-Tyr [extracellular] => ADP [cytosol] + Phosphate [cytosol] + H+ [cytosol] + Gly-Tyr [cytosol]. Gly-Try ABC transporters (EC 3.A.1.5.-), encoded by 1590_._210_._peg_._1151 or 1590_._210_._peg_._1153 or 1590_._210_._peg_._1152 or (1590_._210_._peg_._1155 or 1590_._210_._peg_._1496 or 1590_._210_._peg_._2672 or 1590_._210_._peg_._2673 or 1590_._210_._peg_._618 or 1590_._210_._peg_._677).
- H2O [cytosol] + ATP [cytosol] + fe3 [extracellular] => ADP [cytosol] + Phosphate [cytosol] + H+ [cytosol] + fe3 [cytosol]. ATP phosphohydrolase (ferric-ion-transporting) (EC 3.6.3.30, 7.2.2.e), no gene assigned.
- H+ [cytosol] + Na+ [extracellular] <=> H+ [extracellular] + Na+ [cytosol]. Proton sodium antiport, encoded by (1590_._210_._peg_._2728 or 1590_._210_._peg_._883) or (1590_._210_._peg_._1856 or 1590_._210_._peg_._2952 or 1590_._210_._peg_._373 or 1590_._210_._peg_._808) or (1590_._210_._peg_._1856 or 1590_._210_._peg_._2952 or 1590_._210_._peg_._373 or 1590_._210_._peg_._808).
- 2 H+ [cytosol] + Nitrate [cytosol] + Menaquinol 8 [cytosol] <=> H2O [cytosol] + 2 H+ [extracellular] + Nitrite [cytosol] + Menaquinone 8 [cytosol]. Nitrate reductase (Menaquinol-8), encoded by 1590_._210_._peg_._1941 and 1590_._210_._peg_._1942 and 1590_._210_._peg_._1943.
- Mn2+ [extracellular] + H+ [extracellular] => Mn2+ [cytosol] + H+ [cytosol]. manganese transport in via proton symport (EC 2.A.55.-.-), encoded by 1590_._210_._peg_._2210 or 1590_._210_._peg_._2243 or 1590_._210_._peg_._2719 or 1590_._210_._peg_._475.
- Co2+ [cytosol] <=> Co2+ [extracellular]. cobalt transport in/out via permease (no H+), encoded by 1590_._210_._peg_._2878.
- 2 H+ [cytosol] + Nitrate [cytosol] + Ubiquinol-8 [cytosol] => H2O [cytosol] + 2 H+ [extracellular] + Nitrite [cytosol] + Ubiquinone-8 [cytosol]. Nitrate reductase (Ubiquinol-8) (EC 1.7.99.4), encoded by 1590_._210_._peg_._1941 and 1590_._210_._peg_._1942 and 1590_._210_._peg_._1943.
- H2O [cytosol] + ATP [cytosol] + ARSENOBETAINE [extracellular] => ADP [cytosol] + Phosphate [cytosol] + H+ [cytosol] + ARSENOBETAINE [cytosol]. arsenobetaine transport in via ABC system, encoded by (1590_._210_._peg_._2559 or 1590_._210_._peg_._3312) and (1590_._210_._peg_._2560 or 1590_._210_._peg_._3313) and 1590_._210_._peg_._2559.
- H2O [cytosol] + ATP [cytosol] + L-Methionine S-oxide [extracellular] => ADP [cytosol] + Phosphate [cytosol] + H+ [cytosol] + L-Methionine S-oxide [cytosol]. L-methionine S-oxide transport via ABC system, encoded by (1590_._210_._peg_._1021 or 1590_._210_._peg_._1197) and (1590_._210_._peg_._1022 or 1590_._210_._peg_._1198).
- H2O [cytosol] + ATP [cytosol] + Hg2+ [cytosol] => ADP [cytosol] + Phosphate [cytosol] + H+ [cytosol] + Hg2+ [extracellular]. Mercury (Hg+2) ABC transporter, encoded by 1590_._210_._peg_._1882 or 1590_._210_._peg_._2489 or 1590_._210_._peg_._2523.
- H2O [cytosol] + ATP [cytosol] + Ala-Leu [extracellular] => ADP [cytosol] + Phosphate [cytosol] + H+ [cytosol] + Ala-Leu [cytosol]. oligopeptide-transporting ATPase (EC 3.6.3.23, 3.A.1.5.-), encoded by 1590_._210_._peg_._1151 or 1590_._210_._peg_._1153 or 1590_._210_._peg_._1152 or (1590_._210_._peg_._1155 or 1590_._210_._peg_._1496 or 1590_._210_._peg_._2672 or 1590_._210_._peg_._2673 or 1590_._210_._peg_._618 or 1590_._210_._peg_._677).
- H2O [cytosol] + ATP [cytosol] + gly-asp-L [extracellular] => ADP [cytosol] + Phosphate [cytosol] + H+ [cytosol] + gly-asp-L [cytosol]. oligopeptide-transporting ATPase (EC 3.6.3.23), encoded by 1590_._210_._peg_._1151 or 1590_._210_._peg_._1153 or 1590_._210_._peg_._1152 or (1590_._210_._peg_._1155 or 1590_._210_._peg_._1496 or 1590_._210_._peg_._2672 or 1590_._210_._peg_._2673 or 1590_._210_._peg_._618 or 1590_._210_._peg_._677).
- Succinate [cytosol] + Citrate [extracellular] <=> Succinate [extracellular] + Citrate [cytosol]. Citrate transport via succinate antiport, encoded by 1590_._210_._peg_._1613.
- 0.5 O2 [cytosol] + 2 H+ [cytosol] + Menaquinol 8 [cytosol] => H2O [cytosol] + 2 H+ [extracellular] + Menaquinone 8 [cytosol]. cytochrome oxidase bd (menaquinol-8: 2 protons), encoded by 1590_._210_._peg_._2775 or 1590_._210_._peg_._2774.
- H2O [cytosol] + ATP [cytosol] + D-Ribose [extracellular] => ADP [cytosol] + Phosphate [cytosol] + H+ [cytosol] + D-Ribose [cytosol]. monosaccharide-transporting ATPase (EC 3.6.3.17), encoded by 1590_._210_._peg_._2535.
- H+ [extracellular] + HYXN [extracellular] <=> H+ [cytosol] + HYXN [cytosol]. Hypoxanthine ion-coupled transport, encoded by 1590_._210_._peg_._180 or 1590_._210_._peg_._3072.
- H2O [cytosol] + ATP [cytosol] + crotonobetaine [extracellular] => ADP [cytosol] + Phosphate [cytosol] + H+ [cytosol] + crotonobetaine [cytosol]. Crotono-betaine ABC transport, encoded by (1590_._210_._peg_._2559 or 1590_._210_._peg_._3312) and (1590_._210_._peg_._2560 or 1590_._210_._peg_._3313) and 1590_._210_._peg_._2559.
- H2O [cytosol] + ATP [cytosol] + gly-pro-L [extracellular] => ADP [cytosol] + Phosphate [cytosol] + H+ [cytosol] + gly-pro-L [cytosol]. Dipeptide transport via ABC system (gly-pro-L) (EC 3.A.1.5.-), encoded by 1590_._210_._peg_._1151 or 1590_._210_._peg_._1153 or 1590_._210_._peg_._1152 or (1590_._210_._peg_._1155 or 1590_._210_._peg_._1496 or 1590_._210_._peg_._2672 or 1590_._210_._peg_._2673 or 1590_._210_._peg_._618 or 1590_._210_._peg_._677).
- H2O [cytosol] + ATP [cytosol] + Gly-Leu [extracellular] => ADP [cytosol] + Phosphate [cytosol] + H+ [cytosol] + Gly-Leu [cytosol]. Gly-Leu ABC transporters (EC 3.A.1.5.-), encoded by 1590_._210_._peg_._1151 or 1590_._210_._peg_._1153 or 1590_._210_._peg_._1152 or (1590_._210_._peg_._1155 or 1590_._210_._peg_._1496 or 1590_._210_._peg_._2672 or 1590_._210_._peg_._2673 or 1590_._210_._peg_._618 or 1590_._210_._peg_._677).
- H2O [cytosol] + ATP [cytosol] + BIOT [extracellular] => ADP [cytosol] + Phosphate [cytosol] + H+ [cytosol] + BIOT [cytosol]. Biotin ABC transporter, encoded by 1590_._210_._peg_._2687.
- H2O [cytosol] + ATP [cytosol] + Mn2+ [extracellular] => ADP [cytosol] + Phosphate [cytosol] + Mn2+ [cytosol] + H+ [cytosol]. ABC-type manganese permease complex (EC 3.6.3.35, 3.A.1.15.-, 7.2.2.c), encoded by 1590_._210_._peg_._1603 and 1590_._210_._peg_._1604 and 1590_._210_._peg_._1605.
- O2 [extracellular] <=> O2 [cytosol]. O2 transport via diffusion, no gene assigned.
- H2O [cytosol] + ATP [cytosol] + gly-glu-L [extracellular] => ADP [cytosol] + Phosphate [cytosol] + H+ [cytosol] + gly-glu-L [cytosol]. Dipeptide transport via ABC system (gly-glu), encoded by 1590_._210_._peg_._1151 or 1590_._210_._peg_._1153 or 1590_._210_._peg_._1152 or (1590_._210_._peg_._1155 or 1590_._210_._peg_._1496 or 1590_._210_._peg_._2672 or 1590_._210_._peg_._2673 or 1590_._210_._peg_._618 or 1590_._210_._peg_._677).
- H2O [cytosol] + ATP [cytosol] + Ala-Gln [extracellular] => ADP [cytosol] + Phosphate [cytosol] + H+ [cytosol] + Ala-Gln [cytosol]. oligopeptide-transporting ATPase (EC 3.6.3.23, 3.A.1.5.-), encoded by 1590_._210_._peg_._1151 or 1590_._210_._peg_._1153 or 1590_._210_._peg_._1152 or (1590_._210_._peg_._1155 or 1590_._210_._peg_._1496 or 1590_._210_._peg_._2672 or 1590_._210_._peg_._2673 or 1590_._210_._peg_._618 or 1590_._210_._peg_._677).
- H+ [extracellular] + Uracil [extracellular] <=> H+ [cytosol] + Uracil [cytosol]. Uracil permease (EC 2.A.40.-.-), encoded by (1590_._210_._peg_._257 or 1590_._210_._peg_._2744) or 1590_._210_._peg_._1039.
- H2O [cytosol] + ATP [cytosol] + L-Glutamine [extracellular] => ADP [cytosol] + Phosphate [cytosol] + L-Glutamine [cytosol] + H+ [cytosol]. ATP phosphohydrolase (polar-amino-acid-importing) (EC 3.6.3.21, 7.4.2.1), encoded by 1590_._210_._peg_._153.
- H2O [cytosol] + ATP [cytosol] + met-L-ala-L [extracellular] => ADP [cytosol] + Phosphate [cytosol] + H+ [cytosol] + met-L-ala-L [cytosol]. Dipeptide transport via ABC system (met-ala) (EC 3.A.1.5.-), encoded by 1590_._210_._peg_._1151 or 1590_._210_._peg_._1153 or 1590_._210_._peg_._1152 or (1590_._210_._peg_._1155 or 1590_._210_._peg_._1496 or 1590_._210_._peg_._2672 or 1590_._210_._peg_._2673 or 1590_._210_._peg_._618 or 1590_._210_._peg_._677).
- H2O [cytosol] + ATP [cytosol] + gly-asn-L [extracellular] => ADP [cytosol] + Phosphate [cytosol] + H+ [cytosol] + gly-asn-L [cytosol]. Dipeptide transport via ABC system (gly-asn) (EC 3.A.1.5.-), encoded by 1590_._210_._peg_._1151 or 1590_._210_._peg_._1153 or 1590_._210_._peg_._1152 or (1590_._210_._peg_._1155 or 1590_._210_._peg_._1496 or 1590_._210_._peg_._2672 or 1590_._210_._peg_._2673 or 1590_._210_._peg_._618 or 1590_._210_._peg_._677).
- K+ [extracellular] <=> K+ [cytosol]. Potassium uptake (EC 1.A.1.-.-), encoded by 1590_._210_._peg_._2179.
- H2O [cytosol] + ATP [cytosol] + Ala-His [extracellular] => ADP [cytosol] + Phosphate [cytosol] + H+ [cytosol] + Ala-His [cytosol]. oligopeptide-transporting ATPase (EC 3.6.3.23, 3.A.1.5.-), encoded by 1590_._210_._peg_._1151 or 1590_._210_._peg_._1153 or 1590_._210_._peg_._1152 or (1590_._210_._peg_._1155 or 1590_._210_._peg_._1496 or 1590_._210_._peg_._2672 or 1590_._210_._peg_._2673 or 1590_._210_._peg_._618 or 1590_._210_._peg_._677).
- H2O [cytosol] + ATP [cytosol] + Thiamin [extracellular] => ADP [cytosol] + Phosphate [cytosol] + H+ [cytosol] + Thiamin [cytosol]. thiamine transport via ABC system (EC 7.6.2.p), encoded by 1590_._210_._peg_._1760 and 1590_._210_._peg_._1761.
- CO2 [extracellular] <=> CO2 [cytosol]. CO2 transporter via diffusion, no gene assigned.
- H+ [extracellular] + ocdca [extracellular] => H+ [cytosol] + ocdca [cytosol]. Octadecanoate transport via proton symport, no gene assigned.
- H+ [extracellular] + L-Isoleucine [extracellular] => H+ [cytosol] + L-Isoleucine [cytosol]. Branched chain amino acid:H+ symporter (Isoleucine), no gene assigned.
- PAN [extracellular] + Na+ [extracellular] => PAN [cytosol] + Na+ [cytosol]. Pantothenate sodium symporter, no gene assigned.
- Nicotinamide ribonucleotide [extracellular] => Nicotinamide ribonucleotide [cytosol]. NMN permease, no gene assigned.
- Lanosterol [extracellular] => Lanosterol [cytosol]. ATP-dependent permease AUS1, no gene assigned.
- Cl- [extracellular] => Cl- [cytosol]. chlorideion transport out via diffusion, no gene assigned.
- Menaquinone 7 [extracellular] => Menaquinone 7 [cytosol]. Menaquinone transport, no gene assigned.
- H2O [cytosol] + ATP [cytosol] + Heme [extracellular] => ADP [cytosol] + Phosphate [cytosol] + Heme [cytosol] + H+ [cytosol]. Heme transport via ABC system, no gene assigned.
- Sulfate [extracellular] + H+ [extracellular] => Sulfate [cytosol] + H+ [cytosol]. sulfate transport in via proton symport (EC 2.A.53.-.-), no gene assigned.
- H+ [extracellular] + L-Valine [extracellular] => H+ [cytosol] + L-Valine [cytosol]. L-valine transport in via proton symport, no gene assigned.
- H2O [cytosol] + ATP [cytosol] + Spermidine [extracellular] => ADP [cytosol] + Phosphate [cytosol] + H+ [cytosol] + Spermidine [cytosol]. spermidine transport via ABC system (EC 3.6.3.31), no gene assigned.
- H+ [extracellular] + Folate [extracellular] => H+ [cytosol] + Folate [cytosol]. folate transport via proton simport, no gene assigned.
- Ca2+ [extracellular] + H+ [cytosol] => Ca2+ [cytosol] + H+ [extracellular]. calcium transport in/out via proton antiporter (EC 2.A.19.-.-), no gene assigned.
- H2O [cytosol] + ATP [cytosol] + Cu2+ [extracellular] => ADP [cytosol] + Phosphate [cytosol] + Cu2+ [cytosol] + H+ [cytosol]. Copper transport via ABC system, encoded by 1590_._210_._peg_._1882 or 1590_._210_._peg_._2489 or 1590_._210_._peg_._2523.
- H2O [cytosol] + ATP [cytosol] + Cu2+ [cytosol] => ADP [cytosol] + Phosphate [cytosol] + Cu2+ [extracellular] + H+ [cytosol]. Copper-transporting ATPase (EC 3.6.3.-, 3.6.3.4, 3.A.3.-.-), encoded by 1590_._210_._peg_._1882 or 1590_._210_._peg_._2489 or 1590_._210_._peg_._2523.
- H2O [cytosol] + ATP [cytosol] + Mg [extracellular] => ADP [cytosol] + Phosphate [cytosol] + H+ [cytosol] + Mg [cytosol]. Mg2+-importing ATPase (EC 3.6.3.2, 7.2.2.m), no gene assigned.
- Mg [cytosol] <=> Mg [extracellular]. magnesium transport in/out via permease (no H+) (EC 1.A.35.-.-), encoded by 1590_._210_._peg_._2878.

Subsystem: Transport